AGORA2 Escherichia coli KTE232: Lysine metabolism
Organism: Escherichia coli KTE232
22 reactions and 24 genes.

reaction | equation | compartment | EC | gene rule | PMID
Lysine biosynthesis AAA pathway 2/AcetylCoA to Lysine | N2-Acetyl-L-aminoadipyl-delta-phosphate + NADPH → N2-Acetyl-L-aminoadipate semialdehyde + NADP+ + phosphate | cytosol | - | WGQ_RS04710 or WP_000799956.1 | -
N2-(D-1-carboxylethyl)-L-lysine:NADP+ oxidoreductase (L-lysine-forming) | H2O + Lysopine + NADP+ ⇌ H+ + L-lysine + NADPH + Pyruvate | cytosol | - | WGQ_RS19530 or WP_001295331.1 | -
Formation of Homocitrulline | Carbamoyl phosphate + L-lysine ⇌ H+ + Homocitrulline + phosphate | cytosol | - | WP_001543591.1 | -
Lysine 2,3-aminomutase (EC 5.4.3.2) | L-lysine ⇌ (3S)-3,6-Diaminohexanoate | cytosol | 5.4.3.2 | WGQ_RS01065 | -
lysine decarboxylase | H+ + L-lysine → 1,5-Diaminopentane + CO2 | cytosol | 4.1.1.18 | (WP_001300904.1 or WP_001544281.1) or WGQ_RS01140 or WGQ_RS20955 | -
Cadaverine aminotranferase | 1,5-Diaminopentane + 2-Oxoglutarate → L-glutamate + H2O + H+ + Piperideine | cytosol | - | - | -
5-aminopentanoate:2-oxoglutarate aminotransferase | 5-Aminopentanoate + 2-Oxoglutarate ⇌ L-glutamate + 5-Oxopentanoate | cytosol | 2.6.1.48 | - | -
succinyldiaminopimelate transaminase | 2-Oxoglutarate + N-Succinyl-LL-2,6-diaminoheptanedioate ⇌ L-glutamate + N-Succinyl-2-L-amino-6-oxoheptanedioate | cytosol | 2.6.1.17 | 1169365.3.3542_8.peg | -
glutarate-semialdehyde:NAD+ oxidoreductase | H2O + NAD+ + 5-Oxopentanoate ⇌ Glutarate + 2 H+ + NADH | cytosol | 1.2.1.20 | - | -
glutaryl-CoA synthetase | ATP + CoA + Glutarate → ADP + glutaryl-CoA(5-) + phosphate | cytosol | 6.2.1.6 | - | -
Piperideine dehydrogenase | 2 H2O + NAD+ + Piperideine → 5-Aminopentanoate + H+ + NADH | cytosol | 1.5.1 | - | -
Lysine racemase | L-lysine ⇌ D-lysine | cytosol | - | WGQ_RS09920 or WGQ_RS02730 | -
D-2,6-Diaminohexanoic acid 5,6-aminomutase | D-lysine ⇌ 2,5-Diaminohexanoate | cytosol | - | WP_000045305.1 | -
4-hydroxy-tetrahydrodipicolinate synthase | L-Aspartate 4-semialdehyde + Pyruvate ⇌ 4-hydroxy-tetrahydrodipicolinate + H2O + H+ | cytosol | - | 1169365.3.2647.peg | -
4-hydroxy-tetrahydrodipicolinate reductase | 4-hydroxy-tetrahydrodipicolinate + H+ + NADH ⇌ H2O + NAD+ + 2,3,4,5-Tetrahydrodipicolinate | cytosol | - | 1169365.3.63.peg | -
tetrahydrodipicolinate succinylase | H2O + Succinyl-CoA + 2,3,4,5-Tetrahydrodipicolinate → CoA + N-Succinyl-2-L-amino-6-oxoheptanedioate | cytosol | 2.3.1.117 | 1169365.3.205.peg | -
N-acetyl-L,L-diaminopimelate deacetylase | H2O + N6-Acetyl-LL-2,6-diaminoheptanedioate ⇌ LL-2,6-Diaminoheptanedioate + Acetate | cytosol | 3.5.1.47 | 1169365.3.4007_17.peg | -
diaminopimelate epimerase | LL-2,6-Diaminoheptanedioate ⇌ meso-2,6-Diaminoheptanedioate | cytosol | 5.1.1.7 | WGQ_RS02900 or WP_001160654.1 | -
diaminopimelate decarboxylase | meso-2,6-Diaminoheptanedioate + H+ → CO2 + L-lysine | cytosol | 4.1.1.20 | 1169365.3.2338_21.peg or 1169365.3.4021_22.peg | -
HMR 6975 | S-Adenosyl-L-methionine + Peptidyl-L-lysine → Protein N6-Methyl-L-Lysine + S-Adenosyl-L-homocysteine | cytosol | 2.1.1.43 | WGQ_RS10455 | -
S-Adenosyl-L-Methionine:Cytochrome-C-L-Lysine N6-Methyltransferase | Protein N6-Methyl-L-Lysine + S-Adenosyl-L-methionine → Protein N6,N6-dimethyl-L-lysine + S-Adenosyl-L-homocysteine | cytosol | 2.1.1.43 | WGQ_RS10455 | -
succinyl-diaminopimelate desuccinylase | H2O + N-Succinyl-LL-2,6-diaminoheptanedioate → LL-2,6-Diaminoheptanedioate + Succinate | cytosol | 3.5.1.18 | 1169365.3.2640.peg | -